Glycerophospholipid metabolism in Klebsiella pneumoniae subsp. pneumoniae MGH 78578 (part 2 of 2)
Subsystem of KP (mendessoares/MMinte), a genome-scale metabolic model of Klebsiella pneumoniae subsp. pneumoniae MGH 78578. It holds 227 reactions and 22 genes.
The model file names no subsystems; reactions are grouped by the subsystem or pathway that their identifiers have in BiGG, VMH, KEGG or MetaCyc, so a group may be only a fragment of its pathway.

reaction | equation | compartment | EC | gene rule | PMID
2-acyl-glycerophospho-ethanolamine acyltransferase (n-C18:0) | 2-Acyl-sn-glycero-3-phosphoethanolamine (n-C18:0) + ATP C10H12N5O13P3 + Octadecanoate (n-C18:0) => AMP C10H12N5O7P + Phosphatidylethanolamine (dioctadecanoyl, n-C18:0) + Diphosphate | cytosol | 2.3.1.40 | KPN_03245 | -
2-acyl-glycerophospho-glycerol acyltransferase (n-C18:0) | 2-Acyl-sn-glycero-3-phosphoglycerol (n-C18:0) + ATP C10H12N5O13P3 + Octadecanoate (n-C18:0) => AMP C10H12N5O7P + Phosphatidylglycerol (dioctadecanoyl, n-C18:0) + Diphosphate | cytosol | - | KPN_03245 | -
Lysophospholipase L2 (2-acylglycerophosphotidate, n-C18:1) | 2-octadec-11-enoyl-sn-glycerol 3-phosphate + H2O => Glycerol 3-phosphate + 2 H+ + Octadecenoate (n-C18:1) | cytosol | - | KPN_04321 | -
2-acyl-glycerophospho-ethanolamine acyltransferase (n-C18:1) | 2-Acyl-sn-glycero-3-phosphoethanolamine (n-C18:1) + ATP C10H12N5O13P3 + Octadecenoate (n-C18:1) => AMP C10H12N5O7P + Phosphatidylethanolamine (dioctadec-11-enoyl, n-C18:1) + Diphosphate | cytosol | - | KPN_03245 | -
2-acyl-glycerophospho-glycerol acyltransferase (n-C18:1) | 2-Acyl-sn-glycero-3-phosphoglycerol (n-C18:1) + ATP C10H12N5O13P3 + Octadecenoate (n-C18:1) => AMP C10H12N5O7P + Phosphatidylglycerol (dioctadec-11-enoyl, n-C18:1) + Diphosphate | cytosol | - | KPN_03245 | -
Lysophospholipase L2 (2-acylglycerophosphoethanolamine, n-C12:0) | 2-Acyl-sn-glycero-3-phosphoethanolamine (n-C12:0) + H2O => Dodecanoate (n-C12:0) + Sn-Glycero-3-phosphoethanolamine + H+ | cytosol | - | KPN_04321 | -
Lysophospholipase L2 (2-acylglycerophosphoethanolamine, n-C14:0) | 2-Acyl-sn-glycero-3-phosphoethanolamine (n-C14:0) + H2O => Sn-Glycero-3-phosphoethanolamine + H+ + Tetradecanoate (n-C14:0) | cytosol | - | KPN_04321 | -
Lysophospholipase L2 (2-acylglycerophosphoethanolamine, n-C14:1) | 2-Acyl-sn-glycero-3-phosphoethanolamine (n-C14:1) + H2O => Sn-Glycero-3-phosphoethanolamine + H+ + Tetradecenoate (n-C14:1) | cytosol | - | KPN_04321 | -
Lysophospholipase L2 (2-acylglycerophosphoethanolamine, n-C16:0) | 2-Acyl-sn-glycero-3-phosphoethanolamine (n-C16:0) + H2O => Sn-Glycero-3-phosphoethanolamine + H+ + Hexadecanoate (n-C16:0) | cytosol | 3.1.1.5 | KPN_04321 | -
Lysophospholipase L2 (2-acylglycerophosphoethanolamine, n-C16:1) | 2-Acyl-sn-glycero-3-phosphoethanolamine (n-C16:1) + H2O => Sn-Glycero-3-phosphoethanolamine + H+ + Hexadecenoate (n-C16:1) | cytosol | - | KPN_04321 | -
Lysophospholipase L2 (2-acylglycerophosphoethanolamine, n-C18:0) | 2-Acyl-sn-glycero-3-phosphoethanolamine (n-C18:0) + H2O => Sn-Glycero-3-phosphoethanolamine + H+ + Octadecanoate (n-C18:0) | cytosol | 3.1.1.5 | KPN_04321 | -
Lysophospholipase L2 (2-acylglycerophosphoethanolamine, n-C18:1) | 2-Acyl-sn-glycero-3-phosphoethanolamine (n-C18:1) + H2O => Sn-Glycero-3-phosphoethanolamine + H+ + Octadecenoate (n-C18:1) | cytosol | - | KPN_04321 | -
Lysophospholipase L2 (2-acylglycerophosphoglycerol, n-C12:0) | 2-Acyl-sn-glycero-3-phosphoglycerol (n-C12:0) + H2O => Dodecanoate (n-C12:0) + Glycerophosphoglycerol + H+ | cytosol | - | KPN_04321 | -
Lysophospholipase L2 (2-acylglycerophosphoglycerol, n-C14:0) | 2-Acyl-sn-glycero-3-phosphoglycerol (n-C14:0) + H2O => Glycerophosphoglycerol + H+ + Tetradecanoate (n-C14:0) | cytosol | - | KPN_04321 | -
Lysophospholipase L2 (2-acylglycerophosphoglycerol, n-C14:1) | 2-Acyl-sn-glycero-3-phosphoglycerol (n-C14:1) + H2O => Glycerophosphoglycerol + H+ + Tetradecenoate (n-C14:1) | cytosol | - | KPN_04321 | -
Lysophospholipase L2 (2-acylglycerophosphoglycerol, n-C16:0) | 2-Acyl-sn-glycero-3-phosphoglycerol (n-C16:0) + H2O => Glycerophosphoglycerol + H+ + Hexadecanoate (n-C16:0) | cytosol | - | KPN_04321 | -
Lysophospholipase L2 (2-acylglycerophosphoglycerol, n-C16:1) | 2-Acyl-sn-glycero-3-phosphoglycerol (n-C16:1) + H2O => Glycerophosphoglycerol + H+ + Hexadecenoate (n-C16:1) | cytosol | - | KPN_04321 | -
Lysophospholipase L2 (2-acylglycerophosphoglycerol, n-C18:0) | 2-Acyl-sn-glycero-3-phosphoglycerol (n-C18:0) + H2O => Glycerophosphoglycerol + H+ + Octadecanoate (n-C18:0) | cytosol | - | KPN_04321 | -
Lysophospholipase L2 (2-acylglycerophosphoglycerol, n-C18:1) | 2-Acyl-sn-glycero-3-phosphoglycerol (n-C18:1) + H2O => Glycerophosphoglycerol + H+ + Octadecenoate (n-C18:1) | cytosol | - | KPN_04321 | -
phosphatidylglycerol phosphate phosphatase (periplasm, n-C14:0) | H2O + Phosphatidylglycerophosphate (didodecanoyl, n-C12:0) => Phosphatidylglycerol (didodecanoyl, n-C12:0) + Phosphate | periplasm | 3.1.3.27 | KPN_00370 or KPN_01274 | -
cardiolipin synthase (periplasmic, n-C12:0) | 2 Phosphatidylglycerol (didodecanoyl, n-C12:0) <=> Cardiolipin (tetradodecanoyl, n-C12:0) + Glycerol | periplasm | - | KPN_00817 or KPN_02190 | -
cardiolipin hydrolase (periplasm, n-C12:0) | Cardiolipin (tetradodecanoyl, n-C12:0) + H2O => H+ + 1,2-didodecanoyl-sn-glycerol 3-phosphate + Phosphatidylglycerol (didodecanoyl, n-C12:0) | periplasm | - | - | -
Phosphatidate phosphatase (periplasmic, n-C12:0) | H2O + 1,2-didodecanoyl-sn-glycerol 3-phosphate => 1,2-Diacyl-sn-glycerol (didodecanoyl, n-C12:0) + Phosphate | periplasm | - | KPN_01274 | -
Phospholipase A1 (phosphatidate, n-C12:0) (periplasm) | H2O + 1,2-didodecanoyl-sn-glycerol 3-phosphate => 2-dodecanoyl-sn-glycerol 3-phosphate + Dodecanoate (n-C12:0) | periplasm | 3.1.1.32 | KPN_04316 | -
Phospholipase A2 (phosphatidate, n-C12:0) (periplasm) | H2O + 1,2-didodecanoyl-sn-glycerol 3-phosphate => 1-dodecanoyl-sn-glycerol 3-phosphate + Dodecanoate (n-C12:0) + H+ | periplasm | 3.1.1.4 | KPN_04316 | -
Lysophospholipase L1 (2-acylglycerophosphotidate, n-C12:0) (periplasm) | 1-dodecanoyl-sn-glycerol 3-phosphate + H2O => Dodecanoate (n-C12:0) + Glycerol 3-phosphate + H+ | periplasm | 3.1.1.5 | KPN_00472 | -
Phospholipase A1 (phosphatidylglycerol, n-C12:0) (periplasm) | H2O + Phosphatidylglycerol (didodecanoyl, n-C12:0) => 2-Acyl-sn-glycero-3-phosphoglycerol (n-C12:0) + Dodecanoate (n-C12:0) + H+ | periplasm | - | KPN_04316 | -
Phospholipase A2 (phosphatidylglycerol, n-C12:0) (periplasm) | H2O + Phosphatidylglycerol (didodecanoyl, n-C12:0) => 1-Acyl-sn-glycero-3-phosphoglycerol (n-C12:0) + Dodecanoate (n-C12:0) + H+ | periplasm | - | KPN_04316 | -
Lysophospholipase L1 (2-acylglycerophosphoglycerol, n-C12:0) (periplasm) | 1-Acyl-sn-glycero-3-phosphoglycerol (n-C12:0) + H2O => Dodecanoate (n-C12:0) + Glycerophosphoglycerol + H+ | periplasm | - | KPN_00472 | -
Glycerophosphodiester phosphodiesterase (Glycerophosphoglycerol) | Glycerophosphoglycerol + H2O => Glycerol 3-phosphate + Glycerol + H+ | periplasm | 3.1.4.46 | KPN_02645 | -
cardiolipin synthase (periplasmic, n-C14:0) | 2 Phosphatidylglycerol (ditetradecanoyl, n-C14:0) <=> Cardiolipin (tetratetradecanoyl, n-C14:0) + Glycerol | periplasm | - | KPN_00817 or KPN_02190 | -
cardiolipin hydrolase (periplasm, n-C14:0) | Cardiolipin (tetratetradecanoyl, n-C14:0) + H2O => H+ + 1,2-ditetradecanoyl-sn-glycerol 3-phosphate + Phosphatidylglycerol (ditetradecanoyl, n-C14:0) | periplasm | - | - | -
Phosphatidate phosphatase (periplasmic, n-C14:0) | H2O + 1,2-ditetradecanoyl-sn-glycerol 3-phosphate => 1,2-Diacyl-sn-glycerol (ditetradecanoyl, n-C14:0) + Phosphate | periplasm | - | KPN_01274 | -
Phospholipase A1 (phosphatidate, n-C14:0) (periplasm) | H2O + 1,2-ditetradecanoyl-sn-glycerol 3-phosphate => 2-tetradecanoyl-sn-glycerol 3-phosphate + Tetradecanoate (n-C14:0) | periplasm | 3.1.1.32 | KPN_04316 | -
Phospholipase A2 (phosphatidate, n-C14:0) (periplasm) | H2O + 1,2-ditetradecanoyl-sn-glycerol 3-phosphate => 1-tetradecanoyl-sn-glycerol 3-phosphate + H+ + Tetradecanoate (n-C14:0) | periplasm | 3.1.1.4 | KPN_04316 | -
Lysophospholipase L1 (2-acylglycerophosphotidate, n-C14:0) (periplasm) | 1-tetradecanoyl-sn-glycerol 3-phosphate + H2O => Glycerol 3-phosphate + H+ + Tetradecanoate (n-C14:0) | periplasm | 3.1.1.5 | KPN_00472 | -
Phospholipase A1 (phosphatidylglycerol, n-C14:0) (periplasm) | H2O + Phosphatidylglycerol (ditetradecanoyl, n-C14:0) => 2-Acyl-sn-glycero-3-phosphoglycerol (n-C14:0) + H+ + Tetradecanoate (n-C14:0) | periplasm | - | KPN_04316 | -
Phospholipase A2 (phosphatidylglycerol, n-C14:0) (periplasm) | H2O + Phosphatidylglycerol (ditetradecanoyl, n-C14:0) => 1-Acyl-sn-glycero-3-phosphoglycerol (n-C14:0) + H+ + Tetradecanoate (n-C14:0) | periplasm | - | KPN_04316 | -
Lysophospholipase L1 (2-acylglycerophosphoglycerol, n-C14:0) (periplasm) | 1-Acyl-sn-glycero-3-phosphoglycerol (n-C14:0) + H2O => Glycerophosphoglycerol + H+ + Tetradecanoate (n-C14:0) | periplasm | - | KPN_00472 | -
cardiolipin synthase (periplasmic, n-C14:1) | 2 Phosphatidylglycerol (ditetradec-7-enoyl, n-C14:1) <=> Cardiolipin (tetratetradec-7-enoyl, n-C14:1) + Glycerol | periplasm | - | KPN_00817 or KPN_02190 | -
cardiolipin hydrolase (periplasm, n-C14:1) | Cardiolipin (tetratetradec-7-enoyl, n-C14:1) + H2O => H+ + 1,2-ditetradec-7-enoyl-sn-glycerol 3-phosphate + Phosphatidylglycerol (ditetradec-7-enoyl, n-C14:1) | periplasm | - | - | -
Phosphatidate phosphatase (periplasmic, n-C14:1) | H2O + 1,2-ditetradec-7-enoyl-sn-glycerol 3-phosphate => 1,2-Diacyl-sn-glycerol (ditetradec-7-enoyl, n-C14:1) + Phosphate | periplasm | - | KPN_01274 | -
Phospholipase A1 (phosphatidate, n-C14:1) (periplasm) | H2O + 1,2-ditetradec-7-enoyl-sn-glycerol 3-phosphate => 2-tetradec-7-enoyl-sn-glycerol 3-phosphate + Tetradecenoate (n-C14:1) | periplasm | 3.1.1.32 | KPN_04316 | -
Phospholipase A2 (phosphatidate, n-C14:1) (periplasm) | H2O + 1,2-ditetradec-7-enoyl-sn-glycerol 3-phosphate => 1-tetradec-7-enoyl-sn-glycerol 3-phosphate + H+ + Tetradecenoate (n-C14:1) | periplasm | 3.1.1.4 | KPN_04316 | -
Lysophospholipase L1 (2-acylglycerophosphotidate, n-C14:1) (periplasm) | 1-tetradec-7-enoyl-sn-glycerol 3-phosphate + H2O => Glycerol 3-phosphate + H+ + Tetradecenoate (n-C14:1) | periplasm | 3.1.1.5 | KPN_00472 | -
Phospholipase A1 (phosphatidylglycerol, n-C14:1) (periplasm) | H2O + Phosphatidylglycerol (ditetradec-7-enoyl, n-C14:1) => 2-Acyl-sn-glycero-3-phosphoglycerol (n-C14:1) + H+ + Tetradecenoate (n-C14:1) | periplasm | - | KPN_04316 | -
Phospholipase A2 (phosphatidylglycerol, n-C14:1) (periplasm) | H2O + Phosphatidylglycerol (ditetradec-7-enoyl, n-C14:1) => 1-Acyl-sn-glycero-3-phosphoglycerol (n-C14:1) + H+ + Tetradecenoate (n-C14:1) | periplasm | - | KPN_04316 | -
Lysophospholipase L1 (2-acylglycerophosphoglycerol, n-C14:1) (periplasm) | 1-Acyl-sn-glycero-3-phosphoglycerol (n-C14:1) + H2O => Glycerophosphoglycerol + H+ + Tetradecenoate (n-C14:1) | periplasm | - | KPN_00472 | -
cardiolipin synthase (periplasmic, n-C16:0) | 2 Phosphatidylglycerol (dihexadecanoyl, n-C16:0) <=> Cardiolipin (tetrahexadecanoyl, n-C16:0) + Glycerol | periplasm | - | KPN_00817 or KPN_02190 | -
cardiolipin hydrolase (periplasm, n-C16:0) | Cardiolipin (tetrahexadecanoyl, n-C16:0) + H2O => H+ + 1,2-dihexadecanoyl-sn-glycerol 3-phosphate + Phosphatidylglycerol (dihexadecanoyl, n-C16:0) | periplasm | - | - | -
Phosphatidate phosphatase (periplasmic, n-C16:0) | H2O + 1,2-dihexadecanoyl-sn-glycerol 3-phosphate => 1,2-Diacyl-sn-glycerol (dihexadecanoyl, n-C16:0) + Phosphate | periplasm | 3.1.3.4 | KPN_01274 | -
Phospholipase A1 (phosphatidate, n-C16:0) (periplasm) | H2O + 1,2-dihexadecanoyl-sn-glycerol 3-phosphate => 2-hexadecanoyl-sn-glycerol 3-phosphate + Hexadecanoate (n-C16:0) | periplasm | 3.1.1.32 | KPN_04316 | -
Phospholipase A2 (phosphatidate, n-C16:0) (periplasm) | H2O + 1,2-dihexadecanoyl-sn-glycerol 3-phosphate => 1-hexadecanoyl-sn-glycerol 3-phosphate + H+ + Hexadecanoate (n-C16:0) | periplasm | 3.1.1.4 | KPN_04316 | -
Lysophospholipase L1 (2-acylglycerophosphotidate, n-C16:0) (periplasm) | 1-hexadecanoyl-sn-glycerol 3-phosphate + H2O => Glycerol 3-phosphate + H+ + Hexadecanoate (n-C16:0) | periplasm | 3.1.1.5 | KPN_00472 | -
apolipoprotein N-acyltransferase (phosphatidylglycerol, periplasm) | Applipoprotein + Phosphatidylglycerol (dihexadecanoyl, n-C16:0) => 2-Acyl-sn-glycero-3-phosphoglycerol (n-C16:0) + Lipoprotein | periplasm | - | KPN_02134 and KPN_00682 | -
Phospholipase A1 (phosphatidylglycerol, n-C16:0) (periplasm) | H2O + Phosphatidylglycerol (dihexadecanoyl, n-C16:0) => 2-Acyl-sn-glycero-3-phosphoglycerol (n-C16:0) + H+ + Hexadecanoate (n-C16:0) | periplasm | - | KPN_04316 | -
Phospholipase A2 (phosphatidylglycerol, n-C16:0) (periplasm) | H2O + Phosphatidylglycerol (dihexadecanoyl, n-C16:0) => 1-Acyl-sn-glycero-3-phosphoglycerol (n-C16:0) + H+ + Hexadecanoate (n-C16:0) | periplasm | - | KPN_04316 | -
Lysophospholipase L1 (2-acylglycerophosphoglycerol, n-C16:0) (periplasm) | 1-Acyl-sn-glycero-3-phosphoglycerol (n-C16:0) + H2O => Glycerophosphoglycerol + H+ + Hexadecanoate (n-C16:0) | periplasm | - | KPN_00472 | -
cardiolipin synthase (periplasmic, n-C16:1) | 2 Phosphatidylglycerol (dihexadec-9-enoyl, n-C16:1) <=> Cardiolipin (tetrahexadec-9-enoyl, n-C16:1) + Glycerol | periplasm | - | KPN_00817 or KPN_02190 | -
cardiolipin hydrolase (periplasm, n-C16:1) | Cardiolipin (tetrahexadec-9-enoyl, n-C16:1) + H2O => H+ + 1,2-dihexadec-9-enoyl-sn-glycerol 3-phosphate + Phosphatidylglycerol (dihexadec-9-enoyl, n-C16:1) | periplasm | - | - | -
Phosphatidate phosphatase (periplasmic, n-C16:1) | H2O + 1,2-dihexadec-9-enoyl-sn-glycerol 3-phosphate => 1,2-Diacyl-sn-glycerol (dihexadec-9-enoyl, n-C16:1) + Phosphate | periplasm | - | KPN_01274 | -
Phospholipase A1 (phosphatidate, n-C16:1) (periplasm) | H2O + 1,2-dihexadec-9-enoyl-sn-glycerol 3-phosphate => 2-hexadec-9-enoyl-sn-glycerol 3-phosphate + Hexadecenoate (n-C16:1) | periplasm | - | KPN_04316 | -
Phospholipase A2 (phosphatidate, n-C16:1) (periplasm) | H2O + 1,2-dihexadec-9-enoyl-sn-glycerol 3-phosphate => 1-hexadec-9-enoyl-sn-glycerol 3-phosphate + H+ + Hexadecenoate (n-C16:1) | periplasm | - | KPN_04316 | -
Lysophospholipase L1 (2-acylglycerophosphotidate, n-C16:1) (periplasm) | 1-hexadec-9-enoyl-sn-glycerol 3-phosphate + H2O => Glycerol 3-phosphate + H+ + Hexadecenoate (n-C16:1) | periplasm | - | KPN_00472 | -
Phospholipase A1 (phosphatidylglycerol, n-C16:1) (periplasm) | H2O + Phosphatidylglycerol (dihexadec-9-enoyl, n-C16:1) => 2-Acyl-sn-glycero-3-phosphoglycerol (n-C16:1) + H+ + Hexadecenoate (n-C16:1) | periplasm | - | KPN_04316 | -
Phospholipase A2 (phosphatidylglycerol, n-C16:1) (periplasm) | H2O + Phosphatidylglycerol (dihexadec-9-enoyl, n-C16:1) => 1-Acyl-sn-glycero-3-phosphoglycerol (n-C16:1) + H+ + Hexadecenoate (n-C16:1) | periplasm | - | KPN_04316 | -
Lysophospholipase L1 (2-acylglycerophosphoglycerol, n-C16:1) (periplasm) | 1-Acyl-sn-glycero-3-phosphoglycerol (n-C16:1) + H2O => Glycerophosphoglycerol + H+ + Hexadecenoate (n-C16:1) | periplasm | - | KPN_00472 | -
cardiolipin synthase (periplasmic, n-C18:0) | 2 Phosphatidylglycerol (dioctadecanoyl, n-C18:0) <=> Cardiolipin (tetraoctadecanoyl, n-C18:0) + Glycerol | periplasm | - | KPN_00817 or KPN_02190 | -
cardiolipin hydrolase (periplasm, n-C18:0) | Cardiolipin (tetraoctadecanoyl, n-C18:0) + H2O => H+ + 1,2-dioctadecanoyl-sn-glycerol 3-phosphate + Phosphatidylglycerol (dioctadecanoyl, n-C18:0) | periplasm | - | - | -
Phosphatidate phosphatase (periplasmic, n-C18:0) | H2O + 1,2-dioctadecanoyl-sn-glycerol 3-phosphate => 1,2-Diacyl-sn-glycerol (dioctadecanoyl, n-C18:0) + Phosphate | periplasm | - | KPN_01274 | -
Phospholipase A1 (phosphatidate, n-C18:0) (periplasm) | H2O + 1,2-dioctadecanoyl-sn-glycerol 3-phosphate => 2-octadecanoyl-sn-glycerol 3-phosphate + Octadecanoate (n-C18:0) | periplasm | 3.1.1.32 | KPN_04316 | -
Phospholipase A2 (phosphatidate, n-C18:0) (periplasm) | H2O + 1,2-dioctadecanoyl-sn-glycerol 3-phosphate => 1-octadecanoyl-sn-glycerol 3-phosphate + H+ + Octadecanoate (n-C18:0) | periplasm | 3.1.1.4 | KPN_04316 | -
Lysophospholipase L1 (2-acylglycerophosphotidate, n-C18:0) (periplasm) | 1-octadecanoyl-sn-glycerol 3-phosphate + H2O => Glycerol 3-phosphate + H+ + Octadecanoate (n-C18:0) | periplasm | 3.1.1.5 | KPN_00472 | -
Phospholipase A1 (phosphatidylglycerol, n-C18:0) (periplasm) | H2O + Phosphatidylglycerol (dioctadecanoyl, n-C18:0) => 2-Acyl-sn-glycero-3-phosphoglycerol (n-C18:0) + H+ + Octadecanoate (n-C18:0) | periplasm | - | KPN_04316 | -
Phospholipase A2 (phosphatidylglycerol, n-C18:0) (periplasm) | H2O + Phosphatidylglycerol (dioctadecanoyl, n-C18:0) => 1-Acyl-sn-glycero-3-phosphoglycerol (n-C18:0) + H+ + Octadecanoate (n-C18:0) | periplasm | - | KPN_04316 | -
Lysophospholipase L1 (2-acylglycerophosphoglycerol, n-C18:0) (periplasm) | 1-Acyl-sn-glycero-3-phosphoglycerol (n-C18:0) + H2O => Glycerophosphoglycerol + H+ + Octadecanoate (n-C18:0) | periplasm | - | KPN_00472 | -
cardiolipin synthase (periplasmic, n-C18:1) | 2 Phosphatidylglycerol (dioctadec-11-enoyl, n-C18:1) <=> Cardiolipin (tetraoctadec-11-enoyl, n-C18:1) + Glycerol | periplasm | - | KPN_02190 or KPN_00817 | -
cardiolipin hydrolase (periplasm, n-C18:1) | Cardiolipin (tetraoctadec-11-enoyl, n-C18:1) + H2O => H+ + 1,2-dioctadec-11-enoyl-sn-glycerol 3-phosphate + Phosphatidylglycerol (dioctadec-11-enoyl, n-C18:1) | periplasm | - | - | -
Phosphatidate phosphatase (periplasmic, n-C18:1) | H2O + 1,2-dioctadec-11-enoyl-sn-glycerol 3-phosphate => 1,2-Diacyl-sn-glycerol (dioctadec-11-enoyl, n-C18:1) + Phosphate | periplasm | - | KPN_01274 | -
Phospholipase A1 (phosphatidate, n-C18:1) (periplasm) | H2O + 1,2-dioctadec-11-enoyl-sn-glycerol 3-phosphate => 2-octadec-11-enoyl-sn-glycerol 3-phosphate + Octadecenoate (n-C18:1) | periplasm | - | KPN_04316 | -
Phospholipase A2 (phosphatidate, n-C18:1) (periplasm) | H2O + 1,2-dioctadec-11-enoyl-sn-glycerol 3-phosphate => 1-octadec-11-enoyl-sn-glycerol 3-phosphate + H+ + Octadecenoate (n-C18:1) | periplasm | - | KPN_04316 | -
Lysophospholipase L1 (2-acylglycerophosphotidate, n-C18:1) (periplasm) | 1-octadec-11-enoyl-sn-glycerol 3-phosphate + H2O => Glycerol 3-phosphate + H+ + Octadecenoate (n-C18:1) | periplasm | - | KPN_00472 | -
Phospholipase A1 (phosphatidylglycerol, n-C18:1) (periplasm) | H2O + Phosphatidylglycerol (dioctadec-11-enoyl, n-C18:1) => 2-Acyl-sn-glycero-3-phosphoglycerol (n-C18:1) + H+ + Octadecenoate (n-C18:1) | periplasm | - | KPN_04316 | -
Phospholipase A2 (phosphatidylglycerol, n-C18:1) (periplasm) | H2O + Phosphatidylglycerol (dioctadec-11-enoyl, n-C18:1) => 1-Acyl-sn-glycero-3-phosphoglycerol (n-C18:1) + H+ + Octadecenoate (n-C18:1) | periplasm | - | KPN_04316 | -
Lysophospholipase L1 (2-acylglycerophosphoglycerol, n-C18:1) (periplasm) | 1-Acyl-sn-glycero-3-phosphoglycerol (n-C18:1) + H2O => Glycerophosphoglycerol + H+ + Octadecenoate (n-C18:1) | periplasm | - | KPN_00472 | -
phosphatidylglycerol phosphate phosphatase (periplasm, n-C14:0) | H2O + Phosphatidylglycerophosphate (ditetradecanoyl, n-C14:0) => Phosphatidylglycerol (ditetradecanoyl, n-C14:0) + Phosphate | periplasm | - | KPN_01274 or KPN_00370 | -
phosphatidylglycerol phosphate phosphatase (periplasm, n-C14:1) | H2O + Phosphatidylglycerophosphate (ditetradec-7-enoyl, n-C14:1) => Phosphatidylglycerol (ditetradec-7-enoyl, n-C14:1) + Phosphate | periplasm | - | KPN_01274 or KPN_00370 | -
phosphatidylglycerol phosphate phosphatase (periplasm, n-C16:0) | H2O + Phosphatidylglycerophosphate (dihexadecanoyl, n-C16:0) => Phosphatidylglycerol (dihexadecanoyl, n-C16:0) + Phosphate | periplasm | 3.1.3.27 | KPN_00370 or KPN_01274 | -
phosphatidylglycerol phosphate phosphatase (periplasm, n-C16:1) | H2O + Phosphatidylglycerophosphate (dihexadec-9-enoyl, n-C16:1) => Phosphatidylglycerol (dihexadec-9-enoyl, n-C16:1) + Phosphate | periplasm | 3.1.3.27 | KPN_01274 or KPN_00370 | -
phosphatidylglycerol phosphate phosphatase (periplasm, n-C18:0) | H2O + Phosphatidylglycerophosphate (dioctadecanoyl, n-C18:0) => Phosphatidylglycerol (dioctadecanoyl, n-C18:0) + Phosphate | periplasm | 3.1.3.27 | KPN_00370 or KPN_01274 | -
phosphatidylglycerol phosphate phosphatase (periplasm, n-C18:1) | H2O + Phosphatidylglycerophosphate (dioctadec-11-enoyl, n-C18:1) => Phosphatidylglycerol (dioctadec-11-enoyl, n-C18:1) + Phosphate | periplasm | 3.1.3.27 | KPN_00370 or KPN_01274 | -
Phospholipase A1 (phosphatidylethanolamine, n-C12:0) (periplasm) | H2O + Phosphatidylethanolamine (didodecanoyl, n-C12:0) => 2-Acyl-sn-glycero-3-phosphoethanolamine (n-C12:0) + Dodecanoate (n-C12:0) + H+ | periplasm | - | KPN_04316 | -
Phospholipase A1 (phosphatidylethanolamine, n-C14:0) (periplasm) | H2O + Phosphatidylethanolamine (ditetradecanoyl, n-C14:0) => 2-Acyl-sn-glycero-3-phosphoethanolamine (n-C14:0) + H+ + Tetradecanoate (n-C14:0) | periplasm | - | KPN_04316 | -
Phospholipase A1 (phosphatidylethanolamine, n-C14:1) (periplasm) | H2O + Phosphatidylethanolamine (ditetradec-7-enoyl, n-C14:1) => 2-Acyl-sn-glycero-3-phosphoethanolamine (n-C14:1) + H+ + Tetradecenoate (n-C14:1) | periplasm | - | KPN_04316 | -
Phospholipase A1 (phosphatidylethanolamine, n-C16:0) (periplasm) | H2O + Phosphatidylethanolamine (dihexadecanoyl, n-C16:0) => 2-Acyl-sn-glycero-3-phosphoethanolamine (n-C16:0) + H+ + Hexadecanoate (n-C16:0) | periplasm | 3.1.1.32 | KPN_04316 | -
Phospholipase A1 (phosphatidylethanolamine, n-C16:1) (periplasm) | H2O + Phosphatidylethanolamine (dihexadec-9enoyl, n-C16:1) => 2-Acyl-sn-glycero-3-phosphoethanolamine (n-C16:1) + H+ + Hexadecenoate (n-C16:1) | periplasm | - | KPN_04316 | -
Phospholipase A1 (phosphatidylethanolamine, n-C18:0) (periplasm) | H2O + Phosphatidylethanolamine (dioctadecanoyl, n-C18:0) => 2-Acyl-sn-glycero-3-phosphoethanolamine (n-C18:0) + H+ + Octadecanoate (n-C18:0) | periplasm | 3.1.1.32 | KPN_04316 | -
Phospholipase A1 (phosphatidylethanolamine, n-C18:1) (periplasm) | H2O + Phosphatidylethanolamine (dioctadec-11-enoyl, n-C18:1) => 2-Acyl-sn-glycero-3-phosphoethanolamine (n-C18:1) + H+ + Octadecenoate (n-C18:1) | periplasm | - | KPN_04316 | -
Phospholipase A2 (phosphatidylethanolamine, n-C12:0) (periplasm) | H2O + Phosphatidylethanolamine (didodecanoyl, n-C12:0) => 1-Acyl-sn-glycero-3-phosphoethanolamine (n-C12:0) + Dodecanoate (n-C12:0) + H+ | periplasm | - | KPN_04316 | -
Lysophospholipase L1 (2-acylglycerophosphoethanolamine, n-C12:0) (periplasm) | 1-Acyl-sn-glycero-3-phosphoethanolamine (n-C12:0) + H2O => Dodecanoate (n-C12:0) + Sn-Glycero-3-phosphoethanolamine + H+ | periplasm | - | KPN_00472 | -
Glycerophosphodiester phosphodiesterase (Glycerophosphoethanolamine) | Sn-Glycero-3-phosphoethanolamine + H2O => Ethanolamine + Glycerol 3-phosphate + H+ | periplasm | 3.1.4.2, 3.1.4.46 | KPN_02645 | -
Phospholipase A2 (phosphatidylethanolamine, n-C14:0) (periplasm) | H2O + Phosphatidylethanolamine (ditetradecanoyl, n-C14:0) => 1-Acyl-sn-glycero-3-phosphoethanolamine (n-C14:0) + H+ + Tetradecanoate (n-C14:0) | periplasm | - | KPN_04316 | -
Lysophospholipase L1 (2-acylglycerophosphoethanolamine, n-C14:0) (periplasm) | 1-Acyl-sn-glycero-3-phosphoethanolamine (n-C14:0) + H2O => Sn-Glycero-3-phosphoethanolamine + H+ + Tetradecanoate (n-C14:0) | periplasm | - | KPN_00472 | -
Phospholipase A2 (phosphatidylethanolamine, n-C14:1) (periplasm) | H2O + Phosphatidylethanolamine (ditetradec-7-enoyl, n-C14:1) => 1-Acyl-sn-glycero-3-phosphoethanolamine (n-C14:1) + H+ + Tetradecenoate (n-C14:1) | periplasm | - | KPN_04316 | -
Lysophospholipase L1 (2-acylglycerophosphoethanolamine, n-C14:1) (periplasm) | 1-Acyl-sn-glycero-3-phosphoethanolamine (n-C14:1) + H2O => Sn-Glycero-3-phosphoethanolamine + H+ + Tetradecenoate (n-C14:1) | periplasm | - | KPN_00472 | -
Phospholipase A2 (phosphatidylethanolamine, n-C16:0) (periplasm) | H2O + Phosphatidylethanolamine (dihexadecanoyl, n-C16:0) => 1-Acyl-sn-glycero-3-phosphoethanolamine (n-C16:0) + H+ + Hexadecanoate (n-C16:0) | periplasm | - | KPN_04316 | -
Lysophospholipase L1 (2-acylglycerophosphoethanolamine, n-C16:0) (periplasm) | 1-Acyl-sn-glycero-3-phosphoethanolamine (n-C16:0) + H2O => Sn-Glycero-3-phosphoethanolamine + H+ + Hexadecanoate (n-C16:0) | periplasm | - | KPN_00472 | -
Phospholipase A2 (phosphatidylethanolamine, n-C16:1) (periplasm) | H2O + Phosphatidylethanolamine (dihexadec-9enoyl, n-C16:1) => 1-Acyl-sn-glycero-3-phosphoethanolamine (n-C16:1) + H+ + Hexadecenoate (n-C16:1) | periplasm | - | KPN_04316 | -
Lysophospholipase L1 (2-acylglycerophosphoethanolamine, n-C16:1) (periplasm) | 1-Acyl-sn-glycero-3-phosphoethanolamine (n-C16:1) + H2O => Sn-Glycero-3-phosphoethanolamine + H+ + Hexadecenoate (n-C16:1) | periplasm | - | KPN_00472 | -
Phospholipase A2 (phosphatidylethanolamine, n-C18:0) (periplasm) | H2O + Phosphatidylethanolamine (dioctadecanoyl, n-C18:0) => 1-Acyl-sn-glycero-3-phosphoethanolamine (n-C18:0) + H+ + Octadecanoate (n-C18:0) | periplasm | - | KPN_04316 | -
Lysophospholipase L1 (2-acylglycerophosphoethanolamine, n-C18:0) (periplasm) | 1-Acyl-sn-glycero-3-phosphoethanolamine (n-C18:0) + H2O => Sn-Glycero-3-phosphoethanolamine + H+ + Octadecanoate (n-C18:0) | periplasm | - | KPN_00472 | -
Phospholipase A2 (phosphatidylethanolamine, n-C18:1) (periplasm) | H2O + Phosphatidylethanolamine (dioctadec-11-enoyl, n-C18:1) => 1-Acyl-sn-glycero-3-phosphoethanolamine (n-C18:1) + H+ + Octadecenoate (n-C18:1) | periplasm | - | KPN_04316 | -
Lysophospholipase L1 (2-acylglycerophosphoethanolamine, n-C18:1) (periplasm) | 1-Acyl-sn-glycero-3-phosphoethanolamine (n-C18:1) + H2O => Sn-Glycero-3-phosphoethanolamine + H+ + Octadecenoate (n-C18:1) | periplasm | - | KPN_00472 | -